One subsystem of Pseudomonas_putida_GB-1_SEED_model (yw595/SEED), a genome-scale metabolic model of Pseudomonas putida: 7 reactions and 12 genes.

- Pyruvate + L-Aspartate4-semialdehyde -> 2 H2O + H+ + Dihydrodipicolinate in the cytosol. L-Aspartate-4-semialdehyde hydro-lyase (adding pyruvate and (EC 4.2.1.52), encoded by (peg.1557) or (peg.3167 and peg.3169) or (peg.4084) or (peg.4153).
- NADP + tetrahydrodipicolinate <-> NADPH + H+ + Dihydrodipicolinate in the cytosol. 2,3,4,5-Tetrahydrodipicolinate:NADP+ oxidoreductase (EC 1.3.1.26), encoded by peg.4696.
- H2O + N-Succinyl-L-2,6-diaminopimelate <-> Succinate + LL-2,6-Diaminopimelate in the cytosol. N-Succinyl-LL-2,6-diaminoheptanedioate amidohydrolase (EC 3.5.1.18), encoded by peg.1122.
- LL-2,6-Diaminopimelate <-> meso-2,6-Diaminopimelate in the cytosol. LL-2,6-Diaminoheptanedioate 2-epimerase (EC 5.1.1.7), encoded by peg.5254.
- H+ + meso-2,6-Diaminopimelate -> CO2 + L-Lysine in the cytosol. meso-2,6-Diaminoheptanedioate carboxy-lyase (EC 4.1.1.20), encoded by (peg.1577) or (peg.5253).
- H2O + Succinyl-CoA + tetrahydrodipicolinate <-> CoA + N-Succinyl-L-2-amino-6-oxopimelate in the cytosol. Succinyl-CoA:2,3,4,5-tetrahydropyridine-2,6-dicarboxylate (EC 2.3.1.117), encoded by peg.1131.
- 2-Oxoglutarate + N-Succinyl-L-2,6-diaminopimelate <-> L-Glutamate + N-Succinyl-L-2-amino-6-oxopimelate in the cytosol. N-Succinyl-L-2,6-diaminoheptanedioate:2-ocoglytarate (EC 2.6.1.17), encoded by peg.1135.

Subsystem: Lysine Biosynthesis DAP Pathway